Escherichia_23 (cgj-tang/MAMBO_MCMC_run): Histidine metabolism
Organism: Escherichia coli O26:H11 str. 11368
14 reactions and 12 genes.
The model file names no subsystems; reactions are grouped by the subsystem or pathway that their identifiers have in BiGG, VMH, KEGG or MetaCyc, so a group may be only a fragment of its pathway.

- 2-Oxoglutarate + L-histidinol-phosphate <-> L-Glutamate + imidazole acetol-phosphate in the cytosol_0. 5-Amino-2-oxopentanoate:2-oxoglutarate aminotransferase (EC 2.6.1.9), encoded by (fig|573235.3.peg.2995) and unknown gene.
- L-Glutamate + Formamide -> H2O + N-Formimino-L-glutamate in the cytosol_0. N-Formimino-L-glutamate formiminohydrolase (EC 3.5.3.8), encoded by fig|573235.3.peg.5271.
- L-Glutamate + 5-Formiminotetrahydrofolate <-> Tetrahydrofolate + N-Formimino-L-glutamate in the cytosol_0. 5-Formiminotetrahydrofolate:L-glutamate N-formiminotransferase (EC 2.1.2.5), encoded by fig|573235.3.peg.4496.
- ATP + PRPP -> PPi + H+ + Phosphoribosyl-ATP in the cytosol_0. 1 5 phospho D ribosyl ATP diphosphate phospho alpha D ribosyl transferase (EC 2.4.2.17), encoded by fig|573235.3.peg.2993.
- H2O + Phosphoribosyl-ATP -> PPi + 2 H+ + Phosphoribosyl-AMP in the cytosol_0. Phosphoribosyl-ATP pyrophosphohydrolase (EC 3.6.1.31), encoded by (fig|573235.3.peg.3000) and (fig|573235.3.peg.3000).
- H2O + Phosphoribosyl-AMP <-> phosphoribosylformiminoaicar-phosphate in the cytosol_0. 1-(5-phospho-D-ribosyl)-AMP 1,6-hydrolase (EC 3.5.4.19), encoded by (fig|573235.3.peg.3000) and (fig|573235.3.peg.3000).
- H+ + phosphoribosylformiminoaicar-phosphate <-> phosphoribulosylformimino-AICAR-phosphate in the cytosol_0. N 5 Phospho D ribosylformimino 5 amino 1 5 phospho D ribosyl 4 imidazolecarboxamide ketol isomerase (EC 5.3.1.16), encoded by fig|573235.3.peg.2998.
- L-Glutamine + phosphoribulosylformimino-AICAR-phosphate -> L-Glutamate + 2 H+ + D-erythro-imidazol-glycerol-phosphate + AICAR in the cytosol_0. Imidazole-glycerol-3-phosphate synthase (EC 2.4.2.-, 4.1.3.-, 4.3.2.10), encoded by (fig|573235.3.peg.2999) and (fig|573235.3.peg.2997).
- D-erythro-imidazol-glycerol-phosphate -> H2O + imidazole acetol-phosphate in the cytosol_0. D-erythro-1-(Imidazol-4-yl)glycerol 3-phosphate hydro-lyase (EC 4.2.1.19), encoded by fig|573235.3.peg.2996.
- H2O + L-histidinol-phosphate -> Phosphate + L-Histidinol in the cytosol_0. L-Histidinol-phosphate phosphohydrolase (EC 3.1.3.15), encoded by fig|573235.3.peg.2996.
- NAD + L-Histidinol <-> NADH + H+ + L-Histidinal in the cytosol_0. L-Histidinol:NAD+ oxidoreductase (EC 1.1.1.23), encoded by (fig|573235.3.peg.2994) or (fig|573235.3.peg.2994).
- H2O + NAD + L-Histidinal -> NADH + 2 H+ + L-Histidine in the cytosol_0. L-Histidinal:NAD+ oxidoreductase (EC 1.1.1.23), encoded by (fig|573235.3.peg.2994) or (fig|573235.3.peg.2994).
- H+ + L-Histidine <-> CO2 + Histamine in the cytosol_0. L histidine carboxy lyase histamine forming (EC 4.1.1.22, 4.1.1.28), encoded by fig|573235.3.peg.5226.
- H2O + N-Formyl-L-aspartate <-> L-Aspartate + Formate in the cytosol_0. N-Formyl-L-aspartate amidohydrolase (EC 3.5.1.15, 3.5.1.8), encoded by fig|573235.3.peg.2583.